One subsystem of 24_shewanella_putrefaciens_gca_002157365 (hariszaf/metabolic_toy_model), a genome-scale metabolic model of an organism or community that the file does not name: 4 reactions and 4 genes.
The model file names no subsystems; reactions are grouped by the subsystem or pathway that their identifiers have in BiGG, VMH, KEGG or MetaCyc, so a group may be only a fragment of its pathway.

1. carbonate hydro-lyase (carbon-dioxide-forming), EC 4.2.1.1
   H+ + H2CO3 <=> H2O + CO2  (cytosol)
   Genes: ENSB:Wcby1ZwaXw1IhU9

2. ammonia:NAD+ oxidoreductase, EC 1.7.1.10, 1.7.99.1
   H2O + NAD + NH3 <=> NADH + 2 H+ + Hydroxylamine  (cytosol)
   Genes: ENSB:aKVhLR0c6X55xZq

3. ammonia:ferricytochrome-c oxidoreductase, EC 1.7.2.2
   2 H2O + NH3 + 6 Cytochrome c3+ <=> 8 H+ + Nitrite + 6 Cytochrome c2+  (cytosol)
   Genes: ENSB:8UjTHu1B6e8sPYZ or ENSB:f0TvZDNXEXIVE36

4. carbamate hydro-lyase, EC 3.5.1.110, 4.2.1.104
   2 H+ + Carbamate => CO2 + NH3  (cytosol)

Subsystem: Nitrogen metabolism